One subsystem of SRR9205540.asm1 (Gibbons-Lab/2021_microbiome_course_data), a genome-scale metabolic model of an organism or community that the file does not name: 23 reactions and 26 genes.
The model file names no subsystems; reactions are grouped by the subsystem or pathway that their identifiers have in BiGG, VMH, KEGG or MetaCyc, so a group may be only a fragment of its pathway.

1. Calcium transport via ABC system, EC 3.6.3.8
   ATP [cytosol] + Calcium [extracellular space] + H2O [cytosol] → ADP [cytosol] + Calcium [cytosol] + H+ [cytosol] + Phosphate [cytosol]
   Genes: k141_19_214

2. Cytochrome oxidase bd (ubiquinol-8: 2 protons)
   2 H+ [cytosol] + 0.5 O2 [cytosol] + Ubiquinol-8 [cytosol] → H2O [cytosol] + 2 H+ [extracellular space] + Ubiquinone-8 [cytosol]
   Genes: k141_19_145 or k141_32_70

3. Cytochrome oxidase bd (ubiquinol-8: 2 protons) (periplasm)
   2 H+ [cytosol] + 0.5 O2 [cytosol] + Ubiquinol-8 [cytosol] → H2O [cytosol] + 2 H+ [periplasm] + Ubiquinone-8 [cytosol]
   Genes: k141_19_145 or (k141_19_145 and k141_19_146)

4. Glycerol-3-phosphate dehydrogenase (ubiquinone-8)
   Glycerol 3-phosphate + Ubiquinone-8 → Dihydroxyacetone phosphate + Ubiquinol-8  (cytosol)
   Genes: k141_68_10

5. Hydrogenase (ubiquinone-8: 2 protons) (periplasm)
   Hydrogen [cytosol] + 2 H+ [cytosol] + Ubiquinone-8 [cytosol] → 2 H+ [periplasm] + Ubiquinol-8 [cytosol]
   Genes: k141_44_377

6. L-Lactate dehydrogenase (ubiquinone), EC 1.1.2.3
   L-Lactate + Ubiquinone-8 → Pyruvate + Ubiquinol-8  (cytosol)
   Genes: k141_22_5 and k141_22_6

7. NADH dehydrogenase (ubiquinone-8 & 3 protons) (periplasm), EC 1.6.5.3
   4 H+ [cytosol] + Nicotinamide adenine dinucleotide - reduced [cytosol] + Ubiquinone-8 [cytosol] → 3 H+ [periplasm] + Nicotinamide adenine dinucleotide [cytosol] + Ubiquinol-8 [cytosol]
   Genes: (k141_44_376 and k141_44_377 and k141_44_379 and k141_44_382 and k141_44_383 and k141_44_385) or (k141_44_376 and k141_44_377 and k141_44_378 and k141_44_379 and k141_44_381 and k141_44_382 and k141_44_383) or (k141_44_376 and k141_44_377 and k141_44_378 and k141_44_379 and k141_44_381 and k141_44_382 and k141_44_383 and k141_44_385)

8. NADH dehydrogenase (ubiquinone-8 )
   H+ + Nicotinamide adenine dinucleotide - reduced + Ubiquinone-8 → Nicotinamide adenine dinucleotide + Ubiquinol-8  (cytosol)
   Genes: k141_44_385 or (k141_44_377 and k141_44_378 and k141_44_379 and k141_44_381 and k141_44_382 and k141_44_383 and k141_44_384)

9. NAD transhydrogenase, EC 1.6.1.1, 1.6.1.2, 1.6.1.3
   Nicotinamide adenine dinucleotide + Nicotinamide adenine dinucleotide phosphate - reduced → Nicotinamide adenine dinucleotide - reduced + Nicotinamide adenine dinucleotide phosphate  (cytosol)
   Genes: k141_17_229

10. Quinol monooxygenase (Ubiquinol-8)
   2 O2 + Ubiquinol-8 → 2 H+ + 2 Superoxide anion + Ubiquinone-8  (cytosol)

11. Succinate dehyrdogenase
   Flavin adenine dinucleotide reduced + Ubiquinone-8 → Flavin adenine dinucleotide oxidized + Ubiquinol-8  (cytosol)
   Genes: k141_32_155

12. Succinate dehydrogenase (irreversible)
   Ubiquinone-8 + Succinate → Fumarate + Ubiquinol-8  (cytosol)
   Genes: k141_44_295 or (k141_19_106 and k141_44_295)

13. NAD(P) transhydrogenase (periplasm), EC 1.6.1.1
   2 H+ [periplasm] + Nicotinamide adenine dinucleotide - reduced [cytosol] + Nicotinamide adenine dinucleotide phosphate [cytosol] → 2 H+ [cytosol] + Nicotinamide adenine dinucleotide [cytosol] + Nicotinamide adenine dinucleotide phosphate - reduced [cytosol]
   Genes: k141_17_229

14. Thioredoxin reductase (NADPH), EC 1.6.4.5, 1.8.1.9
   H+ + Nicotinamide adenine dinucleotide phosphate - reduced + Oxidized thioredoxin → Nicotinamide adenine dinucleotide phosphate + Reduced thioredoxin  (cytosol)
   Genes: k141_17_36 or k141_32_197 or k141_44_256 or k141_44_40 or (k141_17_36 and k141_44_256)

15. Cytochrome oxidase bd (menaquinol-8: 2 protons) (periplasm)
   2 H+ [cytosol] + Menaquinol 8 [cytosol] + 0.5 O2 [cytosol] → H2O [cytosol] + 2 H+ [periplasm] + Menaquinone 8 [cytosol]
   Genes: (k141_19_145 and k141_19_146) or (k141_19_145 and k141_19_146 and k141_68_94)

16. Glycerol-3-phosphate dehydrogenase (menaquinone-8)
   Glycerol 3-phosphate + Menaquinone 8 → Dihydroxyacetone phosphate + Menaquinol 8  (cytosol)
   Genes: k141_68_10

17. L-Lactate dehydrogenase (menaquinone), EC 1.1.2.3
   L-Lactate + Menaquinone 8 → Menaquinol 8 + Pyruvate  (cytosol)
   Genes: k141_22_5 and k141_22_6

18. NADH dehydrogenase (menaquinone-8 & 0 protons)
   H+ + Menaquinone 8 + Nicotinamide adenine dinucleotide - reduced → Menaquinol 8 + Nicotinamide adenine dinucleotide  (cytosol)
   Genes: (k141_44_376 and k141_44_377 and k141_44_378 and k141_44_379 and k141_44_383) or (k141_44_377 and k141_44_378 and k141_44_379 and k141_44_381 and k141_44_382 and k141_44_383 and k141_44_384)

19. NADH dehydrogenase (menaquinone-8 & 3 protons) (periplasm), EC 1.6.5.3
   4 H+ [cytosol] + Menaquinone 8 [cytosol] + Nicotinamide adenine dinucleotide - reduced [cytosol] → 3 H+ [periplasm] + Menaquinol 8 [cytosol] + Nicotinamide adenine dinucleotide [cytosol]
   Genes: (k141_44_376 and k141_44_377 and k141_44_378 and k141_44_379 and k141_44_381 and k141_44_382 and k141_44_383) or (k141_44_376 and k141_44_377 and k141_44_378 and k141_44_379 and k141_44_381 and k141_44_382 and k141_44_383 and k141_44_385)

20. NADPH Quinone Reductase (Menaquinone-8)
   H+ + Menaquinone 8 + Nicotinamide adenine dinucleotide phosphate - reduced → Menaquinol 8 + Nicotinamide adenine dinucleotide phosphate  (cytosol)
   Genes: k141_44_393

21. NADH dehydrogenase (demethylmenaquinone-8 & 3 protons) (periplasm), EC 1.6.5.3
   2-Demethylmenaquinone 8 [cytosol] + 4 H+ [cytosol] + Nicotinamide adenine dinucleotide - reduced [cytosol] → 2-Demethylmenaquinol 8 [cytosol] + 3 H+ [periplasm] + Nicotinamide adenine dinucleotide [cytosol]
   Genes: (k141_44_376 and k141_44_377 and k141_44_378 and k141_44_379 and k141_44_381 and k141_44_382 and k141_44_383) or (k141_44_376 and k141_44_377 and k141_44_378 and k141_44_379 and k141_44_381 and k141_44_382 and k141_44_383 and k141_44_385)

22. Tetrathionate Dehydrogenase Demethylmenaquinol 8 periplasm
   2-Demethylmenaquinol 8 [cytosol] + Tetrathionate [periplasm] → 2-Demethylmenaquinone 8 [cytosol] + 2 H+ [periplasm] + 2 Thiosulfate [periplasm]

23. NADH dehydrogenase (demethylmenaquinone-8 & 0 protons)
   2-Demethylmenaquinone 8 + H+ + Nicotinamide adenine dinucleotide - reduced → 2-Demethylmenaquinol 8 + Nicotinamide adenine dinucleotide  (cytosol)
   Genes: (k141_44_376 and k141_44_377 and k141_44_378 and k141_44_379 and k141_44_383) or (k141_44_377 and k141_44_378 and k141_44_379 and k141_44_381 and k141_44_382 and k141_44_383 and k141_44_384)

Subsystem: Oxidative Phosphorylation